One subsystem of GCF_002814255.1 (pascalaldo/bigg_models_data), a genome-scale metabolic model of an organism or community that the file does not name: 3 reactions.
The model file names no subsystems; reactions are grouped by the subsystem or pathway that their identifiers have in BiGG, VMH, KEGG or MetaCyc, so a group may be only a fragment of its pathway.

1. Carboxymycobactin Fe loading reaction  spontaneous
   Carboxymycobactin T (R=8 carbon, final carbon is carboxyl group) + Iron (Fe3+) → Iron(III) chelated carboxymycobactin T (R=8 carbon, final carbon is carboxyl group)  (extracellular space)
   Genes: none (spontaneous)

2. Ferric dicitrate chelation
   2 Citrate + Iron (Fe3+) ⇌ Fe(III)dicitrate  (cytosol)
   Genes: none (spontaneous)

3. Ferripyoverdine complex formation  P putida KT2440 specific
   Iron (Fe3+) + Pyoverdine P putida specific ⇌ Ferrypyoverdine P putida KT2440 specific  (extracellular space)
   Genes: none (spontaneous)

Subsystem: Iron uptake and metabolism